# Nonribosomal peptide structures - Bacillus anthracis A16
KEGG pathway bant01054
Organism: Bacillus anthracis A16 (Prokaryotes > Bacteria > Bacilli > Bacillus)
The steps and any description are KEGG's general ones. This genome's genes are matched to them by orthology.
Only part of this genome's gene assignments is listed here.
Class: Metabolism > Metabolism of terpenoids and polyketides

Genes:
  A16_26760: aspartate racemase [K01779; EC 5.1.1.13]
